Pyruvate metabolism in an organism or community that the file does not name
Subsystem of model_project_jg_please_work (BioSystemsUM/biomeneco), a genome-scale metabolic model of an organism or community that the file does not name. It holds 19 reactions and 22 genes.

1. Ethanol + NADP+ <=> Acetaldehyde + NADPH + H+, EC 1.1.1.2, 1.1.1.71
   NADP+ + Ethanol <-> NADPH + Acetaldehyde + H+  (inlasmic)
   Genes: WP_020862295.1 or WP_010874320.1

2. Ethanol + NAD+ <=> Acetaldehyde + NADH + H+, EC 1.1.1.1, 1.1.1.71
   Ethanol + NAD+ <-> NADH + Acetaldehyde + H+  (inlasmic)
   Genes: WP_010871793.1

3. H2O + NAD+ + Acetaldehyde <=> NADH + Acetate + 2 H+, EC 1.2.1.5, 1.2.1.3
   NAD+ + H2O + Acetaldehyde <-> Acetate + NADH + 2 H+  (inlasmic)
   Genes: WP_010873792.1

4. ATP + Acetate <=> ADP + Acetyl phosphate, EC 2.7.2.15, 2.7.2.1
   Acetate + ATP <-> ADP + Acetyl phosphate  (inlasmic)
   Genes: WP_010871817.1

5. Acetyl-CoA + Orthophosphate <=> CoA + Acetyl phosphate, EC 2.3.1.8
   Orthophosphate + Acetyl-CoA <-> CoA + H+ + Acetyl phosphate  (inlasmic)
   Genes: WP_010872337.1

6. ATP + Acetate => Diphosphate + Acetyl adenylate, EC 6.2.1.1
   Acetate + ATP + H+ -> Diphosphate + Acetyl adenylate  (inlasmic)
   Genes: WP_010873726.1

7. Acetyl adenylate + CoA <=> AMP + Acetyl-CoA, EC 6.2.1.1
   CoA + Acetyl adenylate <-> AMP + Acetyl-CoA + H+  (inlasmic)
   Genes: WP_010873726.1

8. 2 Acetyl-CoA <=> CoA + Acetoacetyl-CoA, EC 2.3.1.9, 2.3.1.16
   2 Acetyl-CoA <-> Acetoacetyl-CoA + CoA  (inlasmic)
   Genes: WP_223211359.1

9. ATP + Acetyl-CoA + HCO3- => ADP + Orthophosphate + Malonyl-CoA, EC 6.4.1.2
   ATP + HCO3- + Acetyl-CoA -> ADP + Orthophosphate + Malonyl-CoA + H+  (inlasmic)
   Genes: WP_010873525.1

10. Orthophosphate + Oxaloacetate <=> H2O + Phosphoenolpyruvate + CO2, EC 4.1.1.31
   Orthophosphate + Oxaloacetate <-> Phosphoenolpyruvate + CO2 + H2O + H+  (inlasmic)
   Genes: WP_010873013.1

11. (R)-S-Lactoylglutathione <=> Glutathione + Methylglyoxal, EC 4.4.1.5
   (R)-S-Lactoylglutathione <-> Methylglyoxal + Glutathione  (inlasmic)
   Genes: WP_010873329.1

12. (R)-S-Lactoylglutathione + H2O <=> Glutathione + (R)-Lactate, EC 3.1.2.6
   H2O + (R)-S-Lactoylglutathione <-> Glutathione + H+ + (R)-Lactate  (inlasmic)
   Genes: WP_010871579.1

13. (R)-Lactate + NAD+ <=> Pyruvate + NADH + H+, EC 1.1.1.28
   NAD+ + (R)-Lactate <-> NADH + Pyruvate + H+  (inlasmic)
   Genes: WP_010874176.1

14. ATP + H2O + Pyruvate => Orthophosphate + AMP + Phosphoenolpyruvate + 2 H+, EC 2.7.9.2
   ATP + H2O + Pyruvate -> Phosphoenolpyruvate + AMP + Orthophosphate + 2 H+  (inlasmic)
   Genes: WP_010873895.1

15. (S)-Malate + NAD+ <=> Pyruvate + CO2 + NADH + H+, EC 1.1.1.38, 1.1.1.39
   (S)-Malate + NAD+ <-> CO2 + NADH + Pyruvate + H+  (inlasmic)
   Genes: WP_010871291.1

16. Acetyl-CoA + 3-Methyl-2-oxobutanoic acid + H2O => alpha-Isopropylmalate + CoA, EC 2.3.3.13
   alpha-Isopropylmalate + CoA + H+ -> H2O + 3-Methyl-2-oxobutanoic acid + Acetyl-CoA  (inlasmic)
   Genes: WP_010873307.1

17. (S)-Malate <=> Fumarate + H2O, EC 4.2.1.2
   (S)-Malate <-> Fumarate + H2O  (inlasmic)
   Genes: WP_010873427.1

18. Pyruvate + Thiamin diphosphate => 2-(alpha-Hydroxyethyl)thiamine diphosphate + CO2, EC 2.2.1.6, 1.2.4.1, 4.1.1.1
   2-(alpha-Hydroxyethyl)thiamine diphosphate + CO2 -> Thiamin diphosphate + Pyruvate + H+  (inlasmic)
   Genes: WP_010872075.1 or WP_010872604.1 or WP_274703325.1 or WP_014407139.1 or WP_010873216.1

19. Oxaloacetate => Pyruvate + CO2, EC 1.1.1.38, 1.1.1.40, 4.1.1.112
   Oxaloacetate + H+ -> CO2 + Pyruvate  (inlasmic)
   Genes: WP_010871291.1

Genes: WP_010873895.1, WP_020862295.1, WP_010874320.1, WP_010871793.1, WP_010872337.1, WP_010873013.1, WP_010873792.1, WP_010873329.1, WP_010873307.1, WP_010873427.1, WP_223211359.1, WP_010871817.1, WP_010872075.1, WP_010872604.1, WP_274703325.1, WP_014407139.1, WP_010873216.1, WP_010873525.1, WP_010871579.1, WP_010873726.1, WP_010874176.1, WP_010871291.1